Glycolysis/Gluconeogenesis in an organism or community that the file does not name
Subsystem of 136 (SBRG/bigg_models), a genome-scale metabolic model of an organism or community that the file does not name. It holds 22 reactions and 32 genes.

- D-Glycerate 2-phosphate <-> Phosphoenolpyruvate + H2O in the cytosol. Enolase (EC 4.2.1.11), encoded by ECIAI39_3198.
- ADP + Phosphoenolpyruvate + H+ -> ATP + Pyruvate in the cytosol. Pyruvate kinase (EC 2.7.1.40), encoded by ECIAI39_1195 or ECIAI39_1382.
- Pyruvate + CoA + NAD+ -> Acetyl-CoA + NADH + CO2 in the cytosol. Pyruvate dehydrogenase (EC 1.2.1, 1.2.1.51, 1.2.4.1), encoded by ECIAI39_0114 and ECIAI39_0115 and ECIAI39_0116.
- Pyruvate + ATP + H2O -> 2 H+ + AMP + Phosphate + Phosphoenolpyruvate in the cytosol. Phosphoenolpyruvate synthase (EC 2.7.9.2), encoded by ECIAI39_1351.
- H2O + D-Glucose 1-phosphate -> D-Glucose + Phosphate in the periplasm. Glucose-1-phosphatase (EC 3.1.3.10), encoded by ECIAI39_2152.
- D-Glycerate 2-phosphate <-> 3-Phospho-D-glycerate in the cytosol. Phosphoglycerate mutase (EC 5.4.2.1, 5.4.2.11, 5.4.2.12), encoded by ECIAI39_4133 or ECIAI39_4928 or ECIAI39_0723.
- ATP + 3-Phospho-D-glycerate <-> 3-Phospho-D-glyceroyl phosphate + ADP in the cytosol. Phosphoglycerate kinase (EC 2.7.2.3), encoded by ECIAI39_3340.
- Glyceraldehyde 3-phosphate + Phosphate + NAD+ <-> 3-Phospho-D-glyceroyl phosphate + H+ + NADH in the cytosol. Glyceraldehyde-3-phosphate dehydrogenase (EC 1.2.1.12, 1.2.1.59), encoded by ECIAI39_1274.
- D-Fructose 6-phosphate <-> Glyceraldehyde 3-phosphate + Dihydroxyacetone in the cytosol. Fructose 6-phosphate aldolase (EC 4.1.2), encoded by ECIAI39_0802 or ECIAI39_3042.
- D-Fructose 1,6-bisphosphate <-> Dihydroxyacetone phosphate + Glyceraldehyde 3-phosphate in the cytosol. Fructose-bisphosphate aldolase (EC 4.1.2.13), encoded by ECIAI39_0920 or ECIAI39_1280 or ECIAI39_3339.
- Dihydroxyacetone phosphate <-> Glyceraldehyde 3-phosphate in the cytosol. Triose-phosphate isomerase (EC 5.3.1.1), encoded by ECIAI39_3077.
- H2O + D-Fructose 1,6-bisphosphate -> D-Fructose 6-phosphate + Phosphate in the cytosol. Fructose-bisphosphatase (EC 3.1.3.11), encoded by ECIAI39_3071 or ECIAI39_4704 or ECIAI39_3349.
- ATP + D-Fructose 6-phosphate -> ADP + D-Fructose 1,6-bisphosphate + H+ in the cytosol. Phosphofructokinase (EC 2.7.1.11), encoded by ECIAI39_3080 or ECIAI39_1331.
- D-Glucose 6-phosphate <-> D-Fructose 6-phosphate in the cytosol. Glucose-6-phosphate isomerase (EC 5.3.1.9), encoded by ECIAI39_4447.
- H2O + D-Glucose 6-phosphate -> D-Glucose + Phosphate in the cytosol. Glucose-6-phosphate phosphatase (EC 3.1.3.58, 3.1.3.9), encoded by ECIAI39_0799.
- ATP + D-Glucose -> ADP + H+ + D-Glucose 6-phosphate in the cytosol. Hexokinase (D-glucose:ATP) (EC 2.7.1.1, 2.7.1.2), encoded by ECIAI39_2533.
- Glycogen -> branching glycogen in the cytosol. 1,4-alpha-glucan branching enzyme (glycogen -> bglycogen) (EC 2.4.1.18), encoded by ECIAI39_3913.
- Phosphate + branching glycogen -> D-Glucose 1-phosphate in the cytosol. Glycogen phosphorylase (EC 2.4.1.1), encoded by ECIAI39_3898.
- ATP + D-Glucose 1-phosphate + H+ -> ADPglucose + Diphosphate in the cytosol. Glucose-1-phosphate adenylyltransferase (EC 2.7.7.27), encoded by ECIAI39_3911.
- ADPglucose -> Glycogen + H+ + ADP in the cytosol. Glycogen synthase (ADPGlc) (EC 2.4.1.21), encoded by ECIAI39_3910.
- Glycogen + Phosphate -> D-Glucose 1-phosphate in the cytosol. Glycogen phosphorylase, encoded by ECIAI39_3898.
- branching glycogen -> Glycogen in the cytosol. Glycogen debranching enzyme (bglycogen -> glycogen) (EC 2.4.1.18), encoded by ECIAI39_3912.

Genes: ECIAI39_3198, ECIAI39_0802, ECIAI39_3042, ECIAI39_0920, ECIAI39_1280, ECIAI39_3339, ECIAI39_3071, ECIAI39_4704, ECIAI39_3349, ECIAI39_2152, ECIAI39_0799, ECIAI39_1274, ECIAI39_3913, ECIAI39_3898, ECIAI39_3910, ECIAI39_3912, ECIAI39_3911, ECIAI39_2533, ECIAI39_0114, ECIAI39_0115, ECIAI39_0116, ECIAI39_3080, ECIAI39_1331, ECIAI39_4447, ECIAI39_3340, ECIAI39_4133, ECIAI39_4928, ECIAI39_0723, ECIAI39_1351, ECIAI39_1195, ECIAI39_1382, ECIAI39_3077